One subsystem of 1496.17442.PATRIC.KEGGprot.bhi (csbl/cdifficile_diet_interactions), a genome-scale metabolic model of an organism or community that the file does not name: 3 reactions and 6 genes.
The model file names no subsystems; reactions are grouped by the subsystem or pathway that their identifiers have in BiGG, VMH, KEGG or MetaCyc, so a group may be only a fragment of its pathway.
Gene identifiers with a prefix, such as acac:EYQ97_00785, appear to be sequence matches in KEGG and can belong to other species.

reaction | equation | compartment | EC | gene rule | PMID
Acyl-Coa Oxidase | Hexanoyl-CoA + O2 => (2E)-Hexenoyl-CoA + H2O2 | cytosol | 1.3.3.6 | acac:EYQ97_00785 or ctc:CTC_01387 or psyt:DSAG12_01122 or cdf:CD630_10540 or fnu:FN1424 or nth:Nther_1881 | -
Acyl-Coa Oxidase | Myristoyl-CoA + O2 => (2E)-Tetradecenoyl-CoA + H2O2 | cytosol | 1.3.3.6 | psyt:DSAG12_01122 | -
Acyl-Coa Oxidase | O2 + Palmitoyl-CoA => (2E)-Hexadecenoyl-CoA + H2O2 | cytosol | 1.3.3.6 | psyt:DSAG12_01122 | -

Genes: acac:EYQ97_00785, ctc:CTC_01387, psyt:DSAG12_01122, cdf:CD630_10540, fnu:FN1424, nth:Nther_1881

Subsystem: fatty acid beta-oxidation II (peroxisome)